# Cardiolipin Biosynthesis CL(14:1(9Z)/14:1(9Z)/18:1(9Z)/26:1(9Z)) (PW010682)

Organism: Saccharomyces cerevisiae S288C
Source: YMDB

## Proteins
Probable 1-acyl-sn-glycerol-3-phosphate acyltransferase (SLC1, YDL052C, P33333); Glycerol-3-phosphate O-acyltransferase 1 (GPT1, YBL011W, P32784); Glycerol-3-phosphate O-acyltransferase 2 (GPT2, YKR067W, P36148); Lysophospholipid acyltransferase (ALE1, YOR175C, Q08548); CDP-diacylglycerol--glycerol-3-phosphate 3-phosphatidyltransferase (PGS1, YCL004W, P25578); Phosphatidate cytidylyltransferase (CDS1, YBR029C, P38221); Cardiolipin synthase (CRD1, YDL142C, Q07560); Lipase 5 (TGL5, YOR081C, Q12043); Lipase 4 (TGL4, YKR089C, P36165); Phosphatidylglycerophosphatase GEP4, mitochondrial (GEP4, YHR100C, P38812); Taz1p (N1NWI7); Cld1p (N1P9W4); Mitochondrial distribution and morphology protein 35 (MDM35, YKL053C-A, O60200); Mitochondrial distribution and morphology protein 10 (MDM10, YAL010C, P18409); Maintenance of mitochondrial morphology protein 1 (MMM1, YLL006W, P41800); Mitochondrial distribution and morphology protein 34 (MDM34, YGL219C, P53083); Phosphatidate cytidylyltransferase, mitochondrial (TAM41, YGR046W, P53230); Protein UPS1, mitochondrial (UPS1, YLR193C, Q05776); Lysophosphatidic acid:oleoyl-CoA acyltransferase 1 (LOA1, YPR139C, Q06508); Mitochondrial distribution and morphology protein 12 (MDM12, YOL009C, Q92328)

## Metabolites
Coenzyme A; Glycerol 3-phosphate; Pyrophosphate; LPA(16:0/0:0); Cytidine triphosphate; Palmityl-CoA; Dihydroxyacetone phosphate; Cytidine monophosphate; NADPH; NADP; hexadec-2-enoyl-CoA; palmitoyl-CoA; hydron; water; phosphate; PA(16:0/16:1(9Z)); CL(14:1(9Z)/14:1(9Z)/18:1(9Z)/26:1(9Z)); 1-MLCL(0:0/16:0/16:0/16:0); 2-MLCL(16:0/16:0/16:0/0:0); CDP-DG(14:1(9Z)/14:1(9Z)); CDP-DG(18:1(9Z)/26:1(9Z)); PA(14:1(9Z)/14:1(9Z)); PGP(16:0/16:0); PG(16:0/16:0); Glycerone phosphate

## Reactions of these enzymes among the pathway's metabolites
1. PA(14:1(9Z)/14:1(9Z)) + Hydrogen Ion + Cytidine triphosphate => Pyrophosphate + CDP-DG(14:1(9Z)/14:1(9Z)); enzyme: Phosphatidate cytidylyltransferase (CDS1), Phosphatidate cytidylyltransferase, mitochondrial (TAM41)
2. CDP-DG(14:1(9Z)/14:1(9Z)) + Glycerol 3-phosphate => PGP(16:0/16:0) + Hydrogen Ion + Cytidine monophosphate; enzyme: CDP-diacylglycerol--glycerol-3-phosphate 3-phosphatidyltransferase (PGS1)
3. PGP(16:0/16:0) + water => phosphate + PG(16:0/16:0); enzyme: Phosphatidylglycerophosphatase GEP4, mitochondrial (GEP4)
4. PG(16:0/16:0) + CDP-DG(18:1(9Z)/26:1(9Z)) => Cytidine monophosphate + Hydrogen Ion + CL(14:1(9Z)/14:1(9Z)/18:1(9Z)/26:1(9Z)); enzyme: Cardiolipin synthase (CRD1)
5. CL(14:1(9Z)/14:1(9Z)/18:1(9Z)/26:1(9Z)) => 1-MLCL(0:0/16:0/16:0/16:0); enzyme: Cld1p (N1P9W4)
6. 2-MLCL(16:0/16:0/16:0/0:0) => CL(14:1(9Z)/14:1(9Z)/18:1(9Z)/26:1(9Z)); enzyme: Taz1p (N1NWI7)